One subsystem of PlantCoreMetabolism v1.3.0 (NAMlab/PlantEd), a genome-scale metabolic model of an organism or community that the file does not name: 9 reactions.

- H2O + CARBON-DIOXIDE <=> HCO3 + H+ in the cytoplasm. RXN0-5224:NIL (EC 4.2.1.1), no gene assigned.
- H2O + CARBON-DIOXIDE <=> HCO3 + H+ in the plastid. RXN0-5224:NIL (EC 4.2.1.1), no gene assigned.
- H2O + CARBON-DIOXIDE <=> H+ + HCO3 in the mitochondrion. RXN0-5224:NIL (EC 4.2.1.1), no gene assigned.
- CARBON-DIOXIDE + H2O <=> HCO3 + H+ in the cytoplasm. RXN0-5224:NIL (EC 4.2.1.1), no gene assigned.
- H2O + CARBON-DIOXIDE <=> HCO3 + H+ in the plastid. RXN0-5224:NIL (EC 4.2.1.1), no gene assigned.
- H2O + CARBON-DIOXIDE <=> HCO3 + H+ in the mitochondrion. RXN0-5224:NIL (EC 4.2.1.1), no gene assigned.
- CARBON-DIOXIDE + H2O <=> HCO3 + H+ in the cytoplasm. RXN0-5224:NIL (EC 4.2.1.1), no gene assigned.
- H2O + CARBON-DIOXIDE <=> HCO3 + H+ in the plastid. RXN0-5224:NIL (EC 4.2.1.1), no gene assigned.
- H2O + CARBON-DIOXIDE <=> HCO3 + H+ in the mitochondrion. RXN0-5224:NIL (EC 4.2.1.1), no gene assigned.

Subsystem: cyanatedegradation